One carbon pool by folate in Limosilactobacillus reuteri
Subsystem of Lactobacillus reuteri strain MM34-4A (Tjmoutinho/Lactobacillus), a genome-scale metabolic model of Limosilactobacillus reuteri. It holds 9 reactions and 6 genes.
The model file names no subsystems; reactions are grouped by the subsystem or pathway that their identifiers have in BiGG, VMH, KEGG or MetaCyc, so a group may be only a fragment of its pathway.

1. 5,10-methylenetetrahydrofolate:NADP+ oxidoreductase (rxn00907_c), EC 1.5.1.5
   NADP + 5-10-Methylenetetrahydrofolate <-> NADPH + 5-10-Methenyltetrahydrofolate  (cytosol)
   Genes: 1598_._290_._peg_._381 and 1598_._290_._peg_._381

2. 5,10-Methenyltetrahydrofolate 5-hydrolase(decyclizing) (rxn01211_c), EC 3.5.4.9
   H2O + 5-10-Methenyltetrahydrofolate <-> H+ + 10-Formyltetrahydrofolate  (cytosol)
   Genes: 1598_._290_._peg_._78 or (1598_._290_._peg_._381 and 1598_._290_._peg_._381)

3. Formate:tetrahydrofolate ligase (ADP-forming) (rxn00690_c), EC 6.3.4.3
   ATP + Formate + Tetrahydrofolate <-> ADP + Phosphate + 10-Formyltetrahydrofolate  (cytosol)
   Genes: 1598_._290_._peg_._78

4. rxn03005 (rxn03005_c), EC 2.1.2.2
   2 H+ + Tetrahydrofolate + N-Formyl-GAR <-> H2O + 5-10-Methenyltetrahydrofolate + GAR  (cytosol)
   Genes: 1598_._290_._peg_._1102

5. S-Aminomethyldihydrolipoylprotein:(6S)-tetrahydrofolate aminomethyltransferase (ammonia-forming) (rxn01652_c), EC 2.1.2.10
   H2O + 5-10-Methenyltetrahydrofolate <-> H+ + 5-Formyltetrahydrofolate  (cytosol)
   Genes: 1598_._290_._peg_._1102

6. 5-Formyltetrahydrofolate:L-glutamate N-formiminotransferase (rxn02283_c), EC 2.1.2.5
   L-Glutamate + 5-Formyltetrahydrofolate <-> H+ + Tetrahydrofolate + N-Formyl-L-glutamate  (cytosol)
   Genes: 1598_._290_._peg_._369

7. 5,6,7,8-Tetrahydrofolate:NADP+ oxidoreductase (rxn00686_c), EC 1.5.1.3
   NADP + Tetrahydrofolate <-> NADPH + H+ + Dihydrofolate  (cytosol)
   Genes: 1598_._290_._peg_._1041

8. Dihydrofolate:NADP+ oxidoreductase (rxn01602_c), EC 1.5.1.3
   NADP + Dihydrofolate <-> NADPH + H+ + Folate  (cytosol)
   Genes: 1598_._290_._peg_._1041

9. 5-Formyltetrahydrofolate cyclo-ligase (ADP-forming) (rxn01653_c), EC 6.3.3.2
   ATP + 5-Formyltetrahydrofolate -> ADP + Phosphate + 5-10-Methenyltetrahydrofolate  (cytosol)
   Genes: 1598_._290_._peg_._1419

Genes: 1598_._290_._peg_._381, 1598_._290_._peg_._369, 1598_._290_._peg_._78, 1598_._290_._peg_._1419, 1598_._290_._peg_._1102, 1598_._290_._peg_._1041